Aromatic Acid Breakdown in an organism or community that the file does not name
Subsystem of SRR9220588.asm1 (Gibbons-Lab/2021_microbiome_course_data), a genome-scale metabolic model of an organism or community that the file does not name. It holds 4 reactions and 7 genes.
The model file names no subsystems; reactions are grouped by the subsystem or pathway that their identifiers have in BiGG, VMH, KEGG or MetaCyc, so a group may be only a fragment of its pathway.

- 3 Hydroxyphenylacetic acid C8H8O3 [periplasm] + H+ [periplasm] => 3 Hydroxyphenylacetic acid C8H8O3 [cytosol] + H+ [cytosol]. HPA permease, encoded by k141_128_42. MetaNetX MNXR94898.
- 3 Hydroxyphenylacetic acid C8H8O3 + H+ + NADH + O2 => 3-4-Dihydroxyphenylacetate + H2O + NAD+ in the cytosol. HPA monooxygenase (EC 1.14.13.3, 1.14.14.9), encoded by k141_197_127. KEGG R03299; MetaNetX MNXR94899.
- 5-Carboxy-2-oxohept-3-enedioate + H+ => 2-Hydroxyhepta-2-4-dienedioate + CO2 in the cytosol. OPET decarboxylase, encoded by k141_40_11. MetaNetX MNXR142617.
- Phenylacetic acid [extracellular space] <=> Phenylacetic acid [periplasm]. Phenylacetic acid transport via outer membrane porin, encoded by k141_128_25 or k141_19_21 or k141_225_1 or k141_227_20. MetaNetX MNXR102320.